Vitamin B6 metabolism in Levilactobacillus brevis
Subsystem of Lactobacillus brevis strain D7 (Tjmoutinho/Lactobacillus), a genome-scale metabolic model of Levilactobacillus brevis. It holds 5 reactions and 2 genes.
The model file names no subsystems; reactions are grouped by the subsystem or pathway that their identifiers have in BiGG, VMH, KEGG or MetaCyc, so a group may be only a fragment of its pathway.

1. D-erythrose 4-phosphate:NAD+ oxidoreductase (rxn01331_c), EC 1.2.1.72
   H2O + NAD + D-Erythrose4-phosphate => NADH + 2 H+ + 4-Phosphoerythronate  (cytosol)
   Genes: 1580_._148_._peg_._761

2. ATP:pyridoxal 5'-phosphotransferase (rxn00124_c), EC 2.7.1.35
   ATP + Pyridoxal <=> ADP + Pyridoxal phosphate + H+  (cytosol)
   Genes: 1580_._148_._peg_._650

3. ATP:pyridoxine 5'-phosphotransferase (rxn01396_c), EC 2.7.1.-, 2.7.1.35
   ATP + Pyridoxol <=> ADP + H+ + Pyridoxine phosphate  (cytosol)
   Genes: 1580_._148_._peg_._650

4. ATP:pyridoxal 5'-phosphotransferase (rxn01807_c), EC 2.7.1.35
   ATP + PM <=> ADP + H+ + Pyridoxamine phosphate  (cytosol)
   Genes: 1580_._148_._peg_._650

5. Pyridoxal 5-phosphate synthase (rxn05144_c)
   L-Glutamine + Glyceraldehyde3-phosphate + D-Ribulose5-phosphate => 3 H2O + Phosphate + Pyridoxal phosphate + L-Glutamate + H+  (cytosol)